Gut microbiome atlas model msp_0878: Histidine metabolism
Organism: Bifidobacterium gallinarum == saeculare  (metagenomic species pangenome msp_0878)
13 reactions.
The model file names no subsystems; reactions are grouped by the subsystem or pathway that their identifiers have in BiGG, VMH, KEGG or MetaCyc, so a group may be only a fragment of its pathway.

1. 1-(5-Phospho-D-ribosyl)-ATP:pyrophosphate phosphoribosyl-transferase, EC 2.4.2.17
   ATP + PRPP -> PPi + Phosphoribosyl-ATP  (cytosol)

2. Phosphoribosyl-ATP pyrophosphohydrolase, EC 3.6.1.31
   H2O + Phosphoribosyl-ATP -> PPi + Phosphoribosyl-AMP  (cytosol)

3. 1-(5-phospho-D-ribosyl)-AMP 1,6-hydrolase, EC 3.5.4.19
   H2O + Phosphoribosyl-AMP <-> phosphoribosylformiminoaicar-phosphate  (cytosol)

4. N-(5'-Phospho-D-ribosylformimino)-5-amino-1-, EC 5.3.1.16
   phosphoribosylformiminoaicar-phosphate <-> phosphoribulosylformimino-AICAR-phosphate  (cytosol)

5. Imidazole-glycerol-3-phosphate synthase, EC 2.4.2.-, 4.1.3.-, 4.3.2.10
   L-Glutamine + phosphoribulosylformimino-AICAR-phosphate -> L-Glutamate + H+ + D-erythro-imidazol-glycerol-phosphate + AICAR  (cytosol)

6. 5-Amino-2-oxopentanoate:2-oxoglutarate aminotransferase, EC 2.6.1.9
   2-Oxoglutarate + L-histidinol-phosphate <-> L-Glutamate + imidazole acetol-phosphate  (cytosol)

7. D-erythro-1-(Imidazol-4-yl)glycerol 3-phosphate hydro-lyase, EC 4.2.1.19
   D-erythro-imidazol-glycerol-phosphate -> H2O + imidazole acetol-phosphate  (cytosol)

8. 4,5-Dihydro-4-oxo-5-imidazolepropanoate hydro-lyase, EC 4.2.1.49
   4-Imidazolone-5-propanoate -> H2O + Urocanate  (cytosol)

9. Imidazole acetaldehyde:NAD+ oxidoreductase, EC 1.2.1.3
   H2O + NAD + Imidazole acetaldehyde -> NADH + 2 H+ + 4-Imidazoleacetate  (cytosol)

10. L-Histidine:beta-alanine ligase (AMP-forming), EC 6.3.2.11
   ATP + beta-Alanine + L-Histidine -> PPi + AMP + Carnosine  (cytosol)

11. Nalpha-(beta-alanyl)-L-histidine hydrolase, EC 3.4.13.3, 3.4.13.20
   H2O + Carnosine <-> beta-Alanine + L-Histidine  (cytosol)

12. N(pai)-Methyl-L-histidine:beta-alanine ligase (AMP-forming), EC 3.4.13.20, 6.3.2.11
   ATP + beta-Alanine + 1-Methylhistidine -> PPi + AMP + Anserine  (cytosol)

13. beta-Alanyl-N(pai)-methyl-L-histidine hydrolase, EC 3.4.13.5, 3.4.13.20
   H2O + Anserine <-> beta-Alanine + 1-Methylhistidine  (cytosol)